Cofactor and Prosthetic Group Biosynthesis in an organism or community that the file does not name
Subsystem of GCF_001425355 (apachecolab/GEM-Generation-Pipeline), a genome-scale metabolic model of an organism or community that the file does not name. It holds 103 reactions and 95 genes.
The model file names no subsystems; reactions are grouped by the subsystem or pathway that their identifiers have in BiGG, VMH, KEGG or MetaCyc, so a group may be only a fragment of its pathway.

- Chorismate + L-Glutamine -> 4-amino-4-deoxychorismate + L-Glutamate in the cytosol. 4-amino-4-deoxychorismate synthase (EC 2.6.1.85), encoded by WP_055981509.1 or (WP_055981509.1 and WP_055986153.1).
- 4-amino-4-deoxychorismate -> 4-Aminobenzoate + H+ + Pyruvate in the cytosol. 4-aminobenzoate synthase (EC 4.1.3.38), encoded by WP_055979940.1 or WP_055986153.1.
- 4-Aminobenzoate + 6-hydroxymethyl-dihydropterin pyrophosphate -> Dihydropteroate + Diphosphate in the cytosol. Dihydropteroate synthase (EC 2.5.1.15), encoded by WP_055983291.1.
- ATP + Dihydropteroate + L-Glutamate -> ADP + 7,8-Dihydrofolate + H+ + Phosphate in the cytosol. Dihydrofolate synthase (EC 6.3.2.12, 6.3.2.17), encoded by WP_055985702.1.
- 7,8-Dihydrofolate + H+ + NADPH <-> NADP+ + 5,6,7,8-Tetrahydrofolate in the cytosol. Dihydrofolate reductase (EC 1.5.1.3), encoded by WP_055982210.1 or WP_055983291.1 or WP_055985747.1.
- Glyceraldehyde 3-phosphate + H+ + Pyruvate -> CO2 + 1-deoxy-D-xylulose 5-phosphate in the cytosol. 1-deoxy-D-xylulose 5-phosphate synthase (EC 2.2.1.7), no gene assigned.
- 1-deoxy-D-xylulose 5-phosphate + H+ + NADPH -> 2-C-methyl-D-erythritol 4-phosphate + NADP+ in the cytosol. 1-deoxy-D-xylulose reductoisomerase (EC 1.1.1.267), no gene assigned.
- 2-C-methyl-D-erythritol 4-phosphate + CTP + H+ -> 4-(cytidine 5'-diphospho)-2-C-methyl-D-erythritol + Diphosphate in the cytosol. 2-C-methyl-D-erythritol 4-phosphate cytidylyltransferase (EC 2.7.7.60), no gene assigned.
- 1-deoxy-D-xylulose 5-phosphate + NAD+ + O-Phospho-4-hydroxy-L-threonine -> CO2 + 2 H2O + H+ + NADH + Pyridoxine 5'-phosphate + Phosphate in the cytosol. Pyridoxine 5'-phosphate synthase, encoded by WP_055981206.1 or (WP_055980792.1 and WP_055981206.1).
- O2 + Pyridoxine 5'-phosphate -> Hydrogen peroxide + Pyridoxal 5'-phosphate in the cytosol. Pyridoxine 5'-phosphate oxidase (EC 1.4.3.5), encoded by WP_055984495.1.
- D-Alanine + Pyridoxal 5'-phosphate -> Pyridoxamine 5'-phosphate + Pyruvate in the cytosol. D-alanine transaminase, encoded by WP_055984656.1.
- H2O + O2 + Pyridoxamine 5'-phosphate -> Hydrogen peroxide + Ammonium + Pyridoxal 5'-phosphate in the cytosol. Pyridoxamine 5'-phosphate oxidase (EC 1.4.3.5), encoded by WP_055984495.1.
- L-Alanine + Pyridoxal 5'-phosphate -> Pyridoxamine 5'-phosphate + Pyruvate in the cytosol. Alanine transaminase, encoded by WP_055984656.1.
- Glyceraldehyde 3-phosphate + L-Glutamine + D-Ribulose 5-phosphate <-> L-Glutamate + 3 H2O + H+ + Phosphate + Pyridoxal 5'-phosphate in the cytosol. Pyridoxal 5-phosphate synthase (EC 4.3.3.6), no gene assigned.
- ATP + L-Glutamate + TRNA (Glu) -> AMP + L-Glutamyl-tRNA(Glu) + Diphosphate in the cytosol. Glutamyl-tRNA synthetase (EC 6.1.1.17, 6.1.1.24), encoded by WP_055981265.1.
- L-Glutamyl-tRNA(Glu) + H+ + NADPH -> L-Glutamate 1-semialdehyde + NADP+ + TRNA (Glu) in the cytosol. Glutamyl-tRNA reductase (EC 1.2.1.70), encoded by WP_055985406.1.
- L-Glutamate 1-semialdehyde <-> 5-Amino-4-oxopentanoate in the cytosol. Glutamate-1-semialdehyde aminotransferase (EC 5.4.3.8), encoded by WP_055988050.1.
- 2 5-Amino-4-oxopentanoate -> 2 H2O + H+ + Porphobilinogen in the cytosol. Porphobilinogen synthase (EC 4.2.1.24), encoded by WP_055984759.1.
- H2O + 4 Porphobilinogen -> Hydroxymethylbilane + 4 Ammonium in the cytosol. Hydroxymethylbilane synthase (EC 2.5.1.61, 4.3.1.8), encoded by WP_055985409.1.
- Hydroxymethylbilane -> H2O + Uroporphyrinogen III in the cytosol. Uroporphyrinogen-III synthase (EC 4.2.1.75), encoded by WP_055986823.1.
- 2 S-Adenosyl-L-methionine + Uroporphyrinogen III -> 2 S-Adenosyl-L-homocysteine + Dihydrosirohydrochlorin + H+ in the cytosol. Uroporphyrinogen methyltransferase (EC 2.1.1.107), encoded by WP_055986823.1.
- 4 H+ + Uroporphyrinogen III -> 4 CO2 + Coproporphyrinogen III in the cytosol. Uroporphyrinogen decarboxylase (uroporphyrinogen III) (EC 4.1.1.37), encoded by WP_055985420.1.
- Coproporphyrinogen III + 2 H+ + O2 -> 2 CO2 + 2 H2O + Protoporphyrinogen IX in the cytosol. Coproporphyrinogen oxidase (O2 required) (EC 1.3.3.3), encoded by WP_055979921.1 or WP_055982550.1 or WP_082504959.1.
- 1.5 O2 + Protoporphyrinogen IX -> 3 H2O + Protoporphyrin in the cytosol. Protoporphyrinogen oxidase (aerobic) (EC 1.3.3.4), encoded by WP_055980989.1 or WP_055981393.1.
- Fe2+ + Protoporphyrin -> 2 H+ + Protoheme in the cytosol. Ferrochelatase (EC 4.99.1.1), encoded by WP_055984226.1 or WP_055986317.1.
- 2 S-Adenosyl-L-methionine + Coproporphyrinogen III -> 2 CO2 + 2 5'-Deoxyadenosine + 2 L-Methionine + Protoporphyrinogen IX in the cytosol. Oxygen Independent coproporphyrinogen-III oxidase (EC 1.3.98.3, 1.3.99.22), encoded by WP_055979921.1 or WP_082504959.1.
- 5'-Deoxyadenosine + H2O -> 5'-deoxyribose + Adenine in the cytosol. 5'-deoxyadenosine nuclosidase, no gene assigned.
- L-Glutamate 1-semialdehyde + H2O + NADP+ -> L-Glutamate + 2 H+ + NADPH in the cytosol. GSEALD, no gene assigned.
- L-Glutamate + 2-Oxo-3-hydroxy-4-phosphobutanoate <-> 2-Oxoglutarate + O-Phospho-4-hydroxy-L-threonine in the cytosol. O-Phospho-4-hydroxy-L-threonine:2-oxoglutarate aminotransferase (EC 2.6.1.52), no gene assigned.
- 2-Oxoglutarate + H+ + Isochorismate -> 2-succinyl-5-enolpyruvyl-6-hydroxy-3-cyclohexene-1-carboxylate + CO2 in the cytosol. 2-succinyl-5-enolpyruvyl-6-hydroxy-3-cyclohexene-1-carboxylate synthase (EC 2.2.1.9), encoded by WP_055986148.1.
- 2-succinyl-5-enolpyruvyl-6-hydroxy-3-cyclohexene-1-carboxylate -> 2-Succinyl-6-hydroxy-2,4-cyclohexadiene-1-carboxylate + Pyruvate in the cytosol. 2-succinyl-6-hydroxy-2,4-cyclohexadiene 1-carboxylate synthase (EC 4.2.99.20), encoded by WP_055983073.1 or WP_055986148.1.
- 2-Succinyl-6-hydroxy-2,4-cyclohexadiene-1-carboxylate -> H2O + O-Succinylbenzoate in the cytosol. O-succinylbenzoate-CoA synthase (EC 4.2.1.113), encoded by WP_055988131.1.
- ATP + CoA + O-Succinylbenzoate -> AMP + Diphosphate + O-Succinylbenzoyl-CoA in the cytosol. O-succinylbenzoate-CoA ligase (EC 6.2.1.26), encoded by WP_055986770.1.
- O-Succinylbenzoyl-CoA -> CoA + 1,4-Dihydroxy-2-naphthoate in the cytosol. Naphthoate synthase (EC 4.1.3.36), encoded by WP_055987205.1.
- 1,4-Dihydroxy-2-naphthoate + H+ + All-trans-Octaprenyl diphosphate -> 2-Demethylmenaquinol 8 + CO2 + Diphosphate in the cytosol. 1,4-dihydroxy-2-naphthoate octaprenyltransferase (EC 2.5.1.74), encoded by WP_055987204.1.
- 2-Demethylmenaquinol 8 + S-Adenosyl-L-methionine -> S-Adenosyl-L-homocysteine + H+ + Menaquinol 8 in the cytosol. S-adenosylmethione:2-demthylmenaquinole methyltransferase (menaquinone 8) (EC 2.1.1.163), encoded by WP_055980162.1 or WP_202966701.1.
- ATP + L-Cysteine + 1-deoxy-D-xylulose 5-phosphate + L-Tyrosine -> 4-Hydroxy-benzyl alcohol + 4-Methyl-5-(2-phosphoethyl)-thiazole + L-Alanine + AMP + CO2 + H2O + H+ + Diphosphate in the cytosol. Thiazole phosphate synthesis, encoded by WP_055983116.1 or WP_055986290.1 or (WP_055986518.1 and WP_055986521.1) or (WP_055983116.1 and WP_055986518.1 and WP_055986521.1) or (WP_055983116.1 and WP_055986518.1 and WP_055986521.1 and WP_055986865.1).
- 2-Methyl-4-amino-5-hydroxymethylpyrimidine diphosphate + 4-Methyl-5-(2-phosphoethyl)-thiazole + H+ -> Diphosphate + Thiamin monophosphate in the cytosol. Thiamine-phosphate diphosphorylase (EC 2.5.1.3), encoded by WP_055986509.1 or WP_082505019.1.
- ATP + Thiamin monophosphate -> ADP + Thiamine diphosphate in the cytosol. Thiamine-phosphate kinase (EC 2.7.4.16), encoded by WP_055985603.1.
- H2O + Thiamine diphosphate -> H+ + Phosphate + Thiamin monophosphate in the cytosol. Thiamin pyrophosphatase (EC 3.6.1.-, 3.6.1.15), encoded by WP_185113798.1.
- 5-amino-1-(5-phospho-D-ribosyl)imidazole + H2O + NAD+ -> 4-Amino-2-methyl-5-phosphomethylpyrimidine + 2 Formate + 3 H+ + NADH in the cytosol. 4-amino-2-methyl-5-phosphomethylpyrimidine synthetase, encoded by WP_055986506.1.
- 4-Amino-2-methyl-5-phosphomethylpyrimidine + ATP -> 2-Methyl-4-amino-5-hydroxymethylpyrimidine diphosphate + ADP in the cytosol. Phosphomethylpyrimidine kinase (EC 2.7.4.7), encoded by WP_055986512.1.
- L-Aspartate + H+ -> Beta-Alanine + CO2 in the cytosol. Aspartate 1-decarboxylase (EC 4.1.1.11, 4.1.1.15), encoded by WP_055984500.1.
- Beta-Alanine + ATP + (R)-Pantoate -> AMP + H+ + (R)-Pantothenate + Diphosphate in the cytosol. Pantothenate synthase (EC 6.3.2.1), encoded by WP_055982560.1.
- ATP + (R)-Pantothenate -> D-4'-Phosphopantothenate + ADP + H+ in the cytosol. Pantothenate kinase (EC 2.7.1.33), encoded by WP_055985367.1.
- D-4'-Phosphopantothenate + CTP + L-Cysteine -> N-((R)-4-Phosphopantothenoyl)-L-cysteine + CMP + H+ + Diphosphate in the cytosol. Phosphopantothenate-cysteine ligase (EC 6.3.2.5), encoded by WP_055986303.1.
- N-((R)-4-Phosphopantothenoyl)-L-cysteine + H+ -> CO2 + Pantetheine 4'-phosphate in the cytosol. Phosphopantothenoylcysteine decarboxylase (EC 4.1.1.36), encoded by WP_055986303.1.
- ATP + H+ + Pantetheine 4'-phosphate -> Dephospho-CoA + Diphosphate in the cytosol. Pantetheine-phosphate adenylyltransferase (EC 2.7.7.3), encoded by WP_055982215.1.
- Dethiobiotin + 2 Sulfur <-> Biotin + Hydrogen sulfide in the cytosol. Biotin synthase (EC 2.8.1.6), encoded by WP_055987107.1.
- S-Adenosyl-L-methionine + Dethiobiotin + Sulfur -> Biotin + 5'-Deoxyadenosine + H+ + L-Methionine in the cytosol. Biotin synthase (EC 2.8.1.6), encoded by WP_055987107.1.
- D-Ribulose 5-phosphate -> 3,4-dihydroxy-2-butanone 4-phosphate + Formate in the cytosol. 3,4-Dihydroxy-2-butanone-4-phosphate synthase (EC 4.1.99.12), encoded by WP_055984250.1 or WP_055988457.1.
- 4-(1-D-Ribitylamino)-5-aminouracil + 3,4-dihydroxy-2-butanone 4-phosphate -> 6,7-Dimethyl-8-(1-D-ribityl)lumazine + 2 H2O + Phosphate in the cytosol. Riboflavin synthase (EC 2.5.1.78, 2.5.1.9), encoded by WP_055981337.1 or WP_055985483.1 or (WP_055981337.1 and WP_055985483.1).
- 2 6,7-Dimethyl-8-(1-D-ribityl)lumazine -> 4-(1-D-Ribitylamino)-5-aminouracil + Riboflavin C17H20N4O6 in the cytosol. Riboflavin synthase (EC 2.5.1.9), encoded by WP_055981337.1 or WP_055985483.1 or (WP_055981337.1 and WP_055985483.1).
- H+ + NADPH + Riboflavin C17H20N4O6 -> NADP+ + Reduced riboflavin in the cytosol. Flavin reductase (EC 1.5.1.30, 1.5.1.41), encoded by WP_055985132.1.
- ATP + Riboflavin C17H20N4O6 -> ADP + FMN C17H19N4O9P + H+ in the cytosol. Riboflavin kinase (EC 2.7.1.26), encoded by WP_055987174.1.
- ATP + FMN C17H19N4O9P + H+ -> FAD + Diphosphate in the cytosol. FMN adenylyltransferase (EC 2.7.7.2), encoded by WP_055987174.1.
- FMN C17H19N4O9P + H+ + NADH -> Reduced FMN + NAD+ in the cytosol. FMN reductase (EC 1.5.1.-, 1.5.1.36, 1.5.1.39, 1.5.1.41, 1.5.1.42), encoded by WP_055988303.1.
- FMN C17H19N4O9P + H+ + NADPH -> Reduced FMN + NADP+ in the cytosol. FMN reductase (EC 1.5.1.-, 1.5.1.38, 1.5.1.39), encoded by WP_055985132.1.
- 2,3-dihydroxybenzoylserine + H2O -> 2,3-Dihydroxybenzoate + L-Serine in the cytosol. 2 3 dihydroxybenzoylserine hydrolase, no gene assigned.
- 2,3-Dihydro-2,3-dihydroxybenzoate + NAD+ <-> 2,3-Dihydroxybenzoate + H+ + NADH in the cytosol. 2,3-dihydro-2,3-dihydroxybenzoate dehydrogenase (EC 1.3.1.28), encoded by WP_055985801.1.
- 1-hydroxy-2-methyl-2-(E)-butenyl 4-diphosphate + H+ + NADH -> Dimethylallyl diphosphate + H2O + NAD+ in the cytosol. 1-hydroxy-2-methyl-2-(E)-butenyl 4-diphosphate reductase (dmpp) (EC 1.17.1.2), encoded by WP_055983426.1.
- Dimethylallyl diphosphate + Isopentenyl diphosphate -> Geranyl diphosphate + Diphosphate in the cytosol. Dimethylallyltranstransferase (EC 2.5.1.1), encoded by WP_055982912.1 or WP_055987870.1.
- Geranyl diphosphate + Isopentenyl diphosphate -> Farnesyl diphosphate + Diphosphate in the cytosol. Geranyltranstransferase (EC 2.5.1.10), encoded by WP_055982912.1 or WP_055987870.1.
- Farnesyl diphosphate + 5 Isopentenyl diphosphate -> All-trans-Octaprenyl diphosphate + 5 Diphosphate in the cytosol. Octaprenyl pyrophosphate synthase (EC 2.5.1.90), encoded by WP_055987870.1.
- 4-Hydroxybenzoate + All-trans-Octaprenyl diphosphate -> 3-Octaprenyl-4-hydroxybenzoate + Diphosphate in the cytosol. Hydroxybenzoate octaprenyltransferase (EC 2.5.1.39), no gene assigned.
- 3-Octaprenyl-4-hydroxybenzoate + H+ -> 2-Octaprenylphenol + CO2 in the cytosol. Octaprenyl-hydroxybenzoate decarboxylase (EC 4.1.1.98), no gene assigned.
- 2-Octaprenylphenol + 0.5 O2 -> 2-Octaprenyl-6-hydroxyphenol in the cytosol. 2-Octaprenylphenol hydroxylase, encoded by WP_055979981.1.
- Farnesyl diphosphate + 8 Isopentenyl diphosphate + H+ -> 8 Diphosphate + Undecaprenyl diphosphate in the cytosol. Undecaprenyl diphosphate synthase (EC 2.5.1.31), encoded by WP_055986704.1.
- Isopentenyl diphosphate <-> Dimethylallyl diphosphate in the cytosol. Isopentenyl-diphosphate D-isomerase (EC 5.3.3.2), encoded by WP_055980125.1.
- D-Erythrose 4-phosphate + H2O + NAD+ <-> 4-Phospho-D-erythronate + 2 H+ + NADH in the cytosol. Erythrose 4-phosphate dehydrogenase (EC 1.2.1.72), encoded by WP_055979681.1 or WP_055984046.1.
- 4-Phospho-D-erythronate + NAD+ <-> H+ + NADH + 2-Oxo-3-hydroxy-4-phosphobutanoate in the cytosol. Erythronate 4-phosphate (4per) dehydrogenase (EC 1.1.1.290), encoded by WP_055986873.1.
- ATP + GDP -> AMP + H+ + Guanosine 3',5'-bis(diphosphate) in the cytosol. GDP diphosphokinase (EC 2.7.6.5), encoded by WP_055979883.1.
- H2O + Guanosine 3',5'-bis(diphosphate) -> GDP + Diphosphate in the cytosol. Guanosine-3',5'-bis(diphosphate) 3'-diphosphatase (EC 3.1.7.2), encoded by WP_055979883.1 or WP_055982260.1.
- Oxidized glutathione + H+ + NADPH <-> 2 Reduced glutathione + NADP+ in the cytosol. Glutathione oxidoreductase (EC 1.8.1.7), no gene assigned.
- GTP + H2O -> 2-Amino-4-hydroxy-6-(erythro-1,2,3-trihydroxypropyl)dihydropteridine triphosphate + Formate + H+ in the cytosol. GTP cyclohydrolase I (EC 3.5.4.16), encoded by WP_055984265.1 or WP_055988418.1.
- 2-Amino-4-hydroxy-6-(erythro-1,2,3-trihydroxypropyl)dihydropteridine triphosphate + H2O -> Dihydroneopterin monophosphate + H+ + Diphosphate in the cytosol. Dihydroneopterin triphosphate pyrophosphatase (EC 3.6.1.67), encoded by WP_055980703.1 or WP_055980920.1 or WP_055987736.1 or WP_185113819.1.
- Dihydroneopterin monophosphate + H2O -> Dihydroneopterin + Phosphate in the cytosol. Dihydroneopterin monophosphate dephosphorylase (EC 3.6.1.-), encoded by WP_055980920.1 or WP_055987736.1 or WP_185113819.1.
- Dihydroneopterin <-> 6-hydroxymethyl dihydropterin + Glycolaldehyde in the cytosol. Dihydroneopterin aldolase reversible (EC 4.1.2.25), encoded by WP_055984160.1 or WP_055987724.1.
- 6-hydroxymethyl dihydropterin + ATP -> 6-hydroxymethyl-dihydropterin pyrophosphate + AMP + H+ in the cytosol. 6-hydroxymethyl-dihydropterin pyrophosphokinase (EC 2.7.6.3), encoded by WP_055984265.1.
- GTP + 3 H2O -> 2,5-Diamino-6-(ribosylamino)-4-(3H)-pyrimidinone 5'-phosphate + Formate + 2 H+ + Diphosphate in the cytosol. GTP cyclohydrolase II (25drapp) (EC 3.5.4.25), encoded by WP_055984250.1 or WP_055988457.1.
- 2,5-Diamino-6-(ribosylamino)-4-(3H)-pyrimidinone 5'-phosphate + H2O + H+ -> 5-Amino-6-(5'-phosphoribosylamino)uracil + Ammonium in the cytosol. Diaminohydroxyphosphoribosylaminopryrimidine deaminase (25drapp) (EC 3.5.4.26), encoded by WP_055982348.1.
- 5-Amino-6-(5'-phosphoribosylamino)uracil + H+ + NADPH -> 5-Amino-6-(5'-phosphoribitylamino)uracil + NADP+ in the cytosol. 5-amino-6-(5-phosphoribosylamino)uracil reductase (EC 1.1.1.193), encoded by WP_055982348.1.
- 5-Amino-6-(5'-phosphoribitylamino)uracil + H2O -> 4-(1-D-Ribitylamino)-5-aminouracil + Phosphate in the cytosol. Pyrimidine phosphatase (EC 3.1.3.-, 3.1.3.104), encoded by WP_055978935.1 or WP_055985483.1.
- ATP + GTP -> AMP + Guanosine 3'-diphosphate 5'-triphosphate + H+ in the cytosol. GTP diphosphokinase (EC 2.7.6.5), encoded by WP_055979883.1.
- Guanosine 3'-diphosphate 5'-triphosphate + H2O -> GTP + Diphosphate in the cytosol. Guanosine 3'-diphosphate 5'-triphosphate 3'-diphosphatase (EC 3.1.7.2), encoded by WP_055982260.1.
- 4-Amino-5-hydroxymethyl-2-methylpyrimidine + ATP -> 4-Amino-2-methyl-5-phosphomethylpyrimidine + ADP + H+ in the cytosol. Hydroxymethylpyrimidine kinase (ATP) (EC 2.7.1.49), encoded by WP_055986512.1.
- Chorismate <-> Isochorismate in the cytosol. Isochorismate synthase (EC 5.4.4.2), encoded by WP_055988178.1.
- H2O + Isochorismate -> 2,3-Dihydro-2,3-dihydroxybenzoate + Pyruvate in the cytosol. Isochorismatase (EC 3.3.2.1), no gene assigned.
- 1-hydroxy-2-methyl-2-(E)-butenyl 4-diphosphate + H+ + NADH -> H2O + Isopentenyl diphosphate + NAD+ in the cytosol. 1-hydroxy-2-methyl-2-(E)-butenyl 4-diphosphate reductase (ipdp) (EC 1.17.1.2), encoded by WP_055983426.1.
- ATP + L-Threonine -> ADP + H+ + L-Threonine O-3-phosphate in the cytosol. L threonine kinase (EC 2.7.1.177), encoded by WP_055982218.1 or WP_055984942.1.
- 2-phospho-4-(cytidine 5'-diphospho)-2-C-methyl-D-erythritol -> 2-C-methyl-D-erythritol 2,4-cyclodiphosphate + CMP in the cytosol. 2-C-methyl-D-erythritol 2,4-cyclodiphosphate synthase (EC 4.6.1.12), no gene assigned.
- 3-Methyl-2-oxobutanoate + H2O + 5,10-Methylenetetrahydrofolate -> 2-Dehydropantoate + 5,6,7,8-Tetrahydrofolate in the cytosol. 3-methyl-2-oxobutanoate hydroxymethyltransferase (EC 2.1.2.11), encoded by WP_055986498.1.
- 2-Dehydropantoate + H+ + NADPH -> NADP+ + (R)-Pantoate in the cytosol. 2-dehydropantoate 2-reductase (EC 1.1.1.169), no gene assigned.
- H2O + NAD+ -> AMP + 2 H+ + NMN in the cytosol. NAD diphosphatase (EC 3.6.1.22, 3.6.1.9), encoded by WP_055982881.1 or WP_055983856.1 or WP_055986553.1.
- ATP + H+ + NMN -> NAD+ + Diphosphate in the cytosol. Nicotinamide-nucleotide adenylyltransferase (EC 2.7.7.1, 2.7.7.18), encoded by WP_055987437.1.
- H2O + NMN -> Ammonium + Nicotinate D-ribonucleotide in the cytosol. Nicotinamide-nucleotide amidase (EC 3.5.1.42), encoded by WP_055983054.1.
- ATP + NAD+ -> ADP + H+ + NADP+ in the cytosol. NAD kinase (EC 2.7.1.23), encoded by WP_055985643.1.
- ATP + Deamino-NAD+ + Ammonium -> AMP + H+ + NAD+ + Diphosphate in the cytosol. NAD synthase (nh3) (EC 6.3.1.5, 6.3.5.1), encoded by WP_055985742.1 or WP_055987979.1.
- H2O + Nicotinamide -> Nicotinate + Ammonium in the cytosol. Nicotinamidase (EC 3.5.1.19), encoded by WP_055983278.1 or WP_055987369.1.
- Dihydroxyacetone phosphate + Iminoaspartate -> 2 H2O + Phosphate + Quinolinate in the cytosol. Quinolinate synthase (EC 2.5.1.72), encoded by WP_055984166.1.
- 2 H+ + 5-Phospho-alpha-D-ribose 1-diphosphate + Quinolinate -> CO2 + Nicotinate D-ribonucleotide + Diphosphate in the cytosol. Nicotinate-nucleotide diphosphorylase (carboxylating) (EC 2.4.2.19), encoded by WP_055985138.1.
- Fe2+ + Sirohydrochlorin -> 3 H+ + Siroheme in the cytosol. Sirohydrochlorin ferrochelatase (EC 4.99.1.4), no gene assigned.
- S-Adenosyl-L-methionine + NADPH + L-Tyrosine -> P-Cresol + 5'-Deoxyadenosine + Dehydroglycine + H+ + L-Methionine + NADP+ in the cytosol. Tyrosine lyase (EC 4.1.99.19), encoded by WP_055986518.1.